# Cardiolipin Biosynthesis CL(18:4(6Z,9Z,12Z,15Z)/16:0/16:0/20:4(5Z,8Z,11Z,14Z)) (SMP0219070)

Organism: Homo sapiens
Category: Metabolite Pathway / Metabolic

## Description
Cardiolipin (CL) is an important component of the inner mitochondrial membrane where it constitutes about 20% of the total lipid composition. It is essential for the optimal function of numerous enzymes that are involved in mitochondrial energy metabolism (Wikipedia). Cardiolipin biosynthesis occurs mainly in the mitochondria, but there also exists an alternative synthesis route for CDP-diacylglycerol that takes place in the endoplasmic reticulum. This second route may supplement this pathway. All membrane-localized enzymes are coloured dark green in the image. First, dihydroxyacetone phosphate (or glycerone phosphate) from glycolysis is used by the cytosolic enzyme glycerol-3-phosphate dehydrogenase [NAD(+)] to synthesize sn-glycerol 3-phosphate. Second, the mitochondrial outer membrane enzyme glycerol-3-phosphate acyltransferase esterifies an acyl-group to the sn-1 position of sn-glycerol 3-phosphate to form 1-acyl-sn-glycerol 3-phosphate (lysophosphatidic acid or LPA). Third, the enzyme 1-acyl-sn-glycerol-3-phosphate acyltransferase converts LPA into phosphatidic acid (PA or 1,2-diacyl-sn-glycerol 3-phosphate) by esterifying an acyl-group to the sn-2 position of the glycerol backbone. PA is then transferred to the inner mitochondrial membrane to continue cardiolipin synthesis. Fourth, magnesium-dependent phosphatidate cytidylyltransferase catalyzes the conversion of PA into CDP-diacylglycerol. Fifth, CDP-diacylglycerol--glycerol-3-phosphate 3-phosphatidyltransferase synthesizes phosphatidylglycerophosphate (PGP). Sixth, phosphatidylglycerophosphatase and protein-tyrosine phosphatase dephosphorylates PGP to form phosphatidylglycerol (PG). Last, cardiolipin synthase catalyzes the synthesis of cardiolipin by transferring a phosphatidyl group from a second CDP-diacylglycerol to PG. It requires a divalent metal cation cofactor.

## Proteins
Glycerol-3-phosphate dehydrogenase [NAD(+)], cytoplasmic (GPD1, P21695); 1-Acyl-sn-glycerol-3-phosphate acyltransferase epsilon (AGPAT5, Q9NUQ2); Phosphatidate cytidylyltransferase 2 (CDS2, O95674); CDP-diacylglycerol--glycerol-3-phosphate 3-phosphatidyltransferase, mitochondrial (PGS1, Q32NB8); Phosphatidylglycerophosphatase and protein-tyrosine phosphatase 1 (PTPMT1, Q8WUK0); Cardiolipin synthase (CRLS1, Q9UJA2); Glycerol-3-phosphate acyltransferase

## Genes in the diagram
GPAM

## Metabolites
CDP-DG(16:0/20:4(5Z,8Z,11Z,14Z)); Coenzyme A; Cytidine monophosphate; Cytidine triphosphate; Dihydroxyacetone phosphate; Glycerol 3-phosphate; Hydrogen Ion; LysoPA(18:4(6Z,9Z,12Z,15Z)/0:0); NAD; NADH; PA(18:4(6Z,9Z,12Z,15Z)/16:0); PG(16:0/16:0); Phosphate; Pyrophosphate; Stearidonoyl-CoA; Water

## Reactions among these elements
1. Dihydroxyacetone phosphate + NADH => Glycerol 3-phosphate + NAD; enzyme: Glycerol-3-phosphate dehydrogenase [NAD(+)], cytoplasmic (GPD1)
2. Stearidonoyl-CoA + Glycerol 3-phosphate => Coenzyme A + LysoPA(18:4(6Z,9Z,12Z,15Z)/0:0); enzyme: Glycerol-3-phosphate acyltransferase (GPAM)

## References
PMID 16678169, PMID 21173190, PMID 22409430, PMID 16460752, PMID 24549054, PMID 7772607, PMID 14702039, PMID 17974005